Butanoate metabolism in Symbiobacterium thermophilum (strain T / IAM 14863)
Subsystem of Path2Models BMID000000140918, a genome-scale metabolic model of Symbiobacterium thermophilum (strain T / IAM 14863). It holds 23 reactions and 50 genes.
The model assigns no subsystems; reactions are grouped by the KEGG pathway of their KEGG reaction, so a group may be only a fragment of its pathway. Arrows are two-way because the pipeline did not curate directions.

1. Acetyl-CoA:acetyl-CoA C-acetyltransferase, EC 2.3.1.16, 2.3.1.9
   CoA + acetoacetyl-CoA(4-) <-> 2 acetyl-CoA(4-)  (intracellular)
   Genes: STH2913 or STH720 or STH725 or STH804

2. pyruvate:ferredoxin 2-oxidoreductase (CoA-acetylating), EC 1.2.7.-, 1.2.7.1
   H(+) + CO(2) + reduced ferredoxin + acetyl-CoA(4-) <-> CoA + oxidized ferredoxin + pyruvate  (intracellular)
   Genes: STH3262 or STH3264 or STH115 or STH2163 or STH411 or STH412 or STH413 or STH414 or STH3167

3. pyruvate:pyruvate acetaldehydetransferase (decarboxylating), EC 2.2.1.6, 4.1.3.18
   H(+) + 2 pyruvate <-> CO(2) + 2-acetyllactate  (intracellular)
   Genes: STH1014 or STH2684 or STH2689 or MetaCyc_GJMM_2768_MONOMER or MetaCyc_GJMM_2773_MONOMER

4. (R)-Malate:NAD+ oxidoreductase (decarboxylating), EC 1.1.1.83
   (R)-malate(2-) + NAD(+) <-> NADH(2-) + CO(2) + pyruvate  (intracellular)
   Genes: STH2344

5. Glutaconyl-1-CoA carboxy-lyase, EC 1.3.8.6, 4.1.1.70
   H(+) + trans-glutaconyl-CoA <-> CO(2) + crotonoyl-CoA(4-)  (intracellular)
   Genes: MetaCyc_GJMM_1648_MONOMER

6. (S)-3-Hydroxybutanoyl-CoA hydro-lyase, EC 4.2.1.-, 4.2.1.116, 4.2.1.17, 4.2.1.55
   H2O + crotonoyl-CoA(4-) <-> (S)-3-hydroxybutanoyl-CoA(4-)  (intracellular)
   Genes: STH212 or MetaCyc_GJMM_228_MONOMER or MetaCyc_GJMM_229_MONOMER or MetaCyc_GJMM_1646_MONOMER

7. (S)-3-Hydroxybutanoyl-CoA:NAD+ oxidoreductase, EC 1.1.1.157, 1.1.1.211, 1.1.1.35
   H(+) + NADH(2-) + acetoacetyl-CoA(4-) <-> (S)-3-hydroxybutanoyl-CoA(4-) + NAD(+)  (intracellular)
   Genes: STH3012 or STH214 or STH2584 or STH2912

8. (S)-3-Hydroxybutanoyl-CoA:NADP+ oxidoreductase, EC 1.1.1.157, 1.1.1.35
   H(+) + acetoacetyl-CoA(4-) + NADPH <-> (S)-3-hydroxybutanoyl-CoA(4-) + NADP(+)  (intracellular)
   Genes: STH214 or STH2584 or STH2912 or STH3012

9. Succinate-semialdehyde:NADP+ oxidoreductase, EC 1.2.1.16, 1.2.1.79
   2 H(+) + succinate(2-) + NADPH <-> 4-oxobutanoate + H2O + NADP(+)  (intracellular)
   Genes: STH722 or MetaCyc_GJMM_766_MONOMER

10. R03545, EC 1.1.1.-
   H(+) + butanal + NADPH <-> butan-1-ol + NADP(+)  (intracellular)
   Genes: STH1368 or STH535 or MetaCyc_GJMM_2308_MONOMER

11. R03544, EC 1.1.1.-
   H(+) + NADH(2-) + butanal <-> butan-1-ol + NAD(+)  (intracellular)
   Genes: STH1368 or STH535 or MetaCyc_GJMM_577_MONOMER

12. Succinate-semialdehyde:NAD+ oxidoreductase, EC 1.2.1.16, 1.2.1.24
   2 H(+) + NADH(2-) + succinate(2-) <-> 4-oxobutanoate + H2O + NAD(+)  (intracellular)
   Genes: STH722

13. 4-aminobutanoate:2-oxoglutarate aminotransferase, EC 2.6.1.19
   4-oxobutanoate + L-glutamate <-> 4-aminobutanoate + 2-oxoglutarate  (intracellular)
   Genes: STH616 or MetaCyc_GJMM_660_MONOMER

14. 4-aminobutyrate transaminase (pyruvate dependent), EC 2.6.1.-, 2.6.1.96
   4-oxobutanoate + L-alanine zwitterion <-> 4-aminobutanoate + pyruvate  (intracellular)
   Genes: STH616

15. Acetyl-CoA:formate C-acetyltransferase, EC 1.97.1.4, 2.3.1.54
   CoA + pyruvate <-> acetyl-CoA(4-) + formate  (intracellular)
   Genes: STH115 or STH2163 or STH3262 or STH3264 or STH411 or STH412 or STH413 or STH414 or MetaCyc_GJMM_131_MONOMER

16. Butanoyl-CoA:acetate CoA-transferase, EC 2.8.3.8
   acetyl-CoA(4-) + butyrate <-> butanoyl-CoA + acetate  (intracellular)

17. butanal:NADP+ oxidoreductase (CoA-acylating), EC 1.2.1.10, 1.2.1.57
   H(+) + butanoyl-CoA + NADPH <-> butanal + CoA + NADP(+)  (intracellular)

18. butanoyl-CoA:phosphate butanoyltransferase, EC 2.3.1.19
   CoA + butanoyl phosphate(2-) <-> butanoyl-CoA + phosphate  (intracellular)
   Genes: MetaCyc_GJMM_1898_MONOMER

19. (3R)-3-Hydroxybutanoyl-CoA hydro-lyase, EC 1.1.1.36, 4.2.1.55
   H2O + crotonoyl-CoA(4-) <-> (R)-3-hydroxybutanoyl-CoA(4-)  (intracellular)

20. ATP:butanoate 1-phosphotransferase, EC 2.7.2.7
   ATP + butyrate <-> butanoyl phosphate(2-) + ADP  (intracellular)
   Genes: STH1826 or STH1829 or MetaCyc_GJMM_1896_MONOMER or MetaCyc_GJMM_1899_MONOMER

21. Succinate:ubiquinone oxidoreductase, EC 1.3.5.1
   succinate(2-) + Ubiquinone <-> Ubiquinol + fumarate(2-)  (intracellular)
   Genes: STH2637 or STH2638 or STH2639 or STH2640 or STH3174 or STH3175 or STH3176 or STH474

22. Maleate cis-trans-isomerase, EC 5.2.1.1
   fumarate(2-) <-> maleate(2-)  (intracellular)

23. R03937, EC 4.2.1.-
   4 H(+) + H2O + trans-glutaconyl-CoA <-> 3 H(+) + 2-Hydroxyglutaryl-CoA  (intracellular)